Cardiolipin Biosynthesis CL(i-12:0/i-13:0/i-13:0/16:0) (SMP0495813)

Organism: Mus musculus
Category: Metabolite Pathway / Metabolic

Summary
Cardiolipin (CL) is an important component of the inner mitochondrial membrane where it constitutes about 20% of the total lipid composition. It is essential for the optimal function of numerous enzymes that are involved in mitochondrial energy metabolism (Wikipedia). Cardiolipin biosynthesis occurs mainly in the mitochondria, but there also exists an alternative synthesis route for CDP-diacylglycerol that takes place in the endoplasmic reticulum. This second route may supplement this pathway. All membrane-localized enzymes are coloured dark green in the image. First, dihydroxyacetone phosphate (or glycerone phosphate) from glycolysis is used by the cytosolic enzyme glycerol-3-phosphate dehydrogenase [NAD(+)] to synthesize sn-glycerol 3-phosphate. Second, the mitochondrial outer membrane enzyme glycerol-3-phosphate acyltransferase esterifies an acyl-group to the sn-1 position of sn-glycerol 3-phosphate to form 1-acyl-sn-glycerol 3-phosphate (lysophosphatidic acid or LPA). Third, the enzyme 1-acyl-sn-glycerol-3-phosphate acyltransferase converts LPA into phosphatidic acid (PA or 1,2-diacyl-sn-glycerol 3-phosphate) by esterifying an acyl-group to the sn-2 position of the glycerol backbone. PA is then transferred to the inner mitochondrial membrane to continue cardiolipin synthesis. Fourth, magnesium-dependent phosphatidate cytidylyltransferase catalyzes the conversion of PA into CDP-diacylglycerol. Fifth, CDP-diacylglycerol--glycerol-3-phosphate 3-phosphatidyltransferase synthesizes phosphatidylglycerophosphate (PGP). Sixth, phosphatidylglycerophosphatase and protein-tyrosine phosphatase dephosphorylates PGP to form phosphatidylglycerol (PG). Last, cardiolipin synthase catalyzes the synthesis of cardiolipin by transferring a phosphatidyl group from a second CDP-diacylglycerol to PG. It requires a divalent metal cation cofactor.

Reactions among these elements
1. Dihydroxyacetone phosphate + NADH => Glycerol 3-phosphate + NAD; catalyst: Glycerol-3-phosphate dehydrogenase [NAD(+)], cytoplasmic (Gpd1)
2. Isododecanoyl-CoA + Glycerol 3-phosphate => Coenzyme A + LysoPA(i-12:0/0:0); catalyst: Glycerol-3-phosphate acyltransferase
3. LysoPA(i-12:0/0:0) + Isotridecanoyl-CoA => PA(i-12:0/i-13:0) + Coenzyme A; catalyst: 1-Acyl-sn-glycerol-3-phosphate acyltransferase epsilon
4. Cytidine triphosphate + PA(i-12:0/i-13:0) => Pyrophosphate + CDP-DG(i-12:0/i-13:0); catalyst: Phosphatidate cytidylyltransferase 2
5. CDP-DG(i-12:0/i-13:0) + Glycerol 3-phosphate => PGP(i-12:0/i-13:0) + Cytidine monophosphate; catalyst: CDP-diacylglycerol--glycerol-3-phosphate 3-phosphatidyltransferase, mitochondrial

Proteins
Glycerol-3-phosphate dehydrogenase [NAD(+)], cytoplasmic (Gpd1, P13707); Glycerol-3-phosphate dehydrogenase [NAD(+)], cytoplasmic (Gpd1, Q5DTS5); 1-Acyl-sn-glycerol-3-phosphate acyltransferase epsilon (Agpat5, Q9D1E8); 1-acyl-sn-glycerol-3-phosphate acyltransferase epsilon (Agpat5, Q8CGN6); Phosphatidate cytidylyltransferase 2 (Cds2, Q99L43); Phosphatidate cytidylyltransferase 2 (Cds2, Q6NSU1); CDP-diacylglycerol--glycerol-3-phosphate 3-phosphatidyltransferase, mitochondrial (Pgs1, Q8BHF7); CDP-diacylglycerol--glycerol-3-phosphate 3-phosphatidyltransferase, mitochondrial (Pgs1, Q8R4R7); Phosphatidylglycerophosphatase and protein-tyrosine phosphatase 1 (Ptpmt1, Q66GT5); Phosphatidylglycerophosphatase and protein-tyrosine phosphatase 1 (Ptpmt1, Q9D622); Glycerol-3-phosphate acyltransferase; Cardiolipin synthase

Genes in the diagram
Gpam, Crls1

Metabolites
CDP-DG(i-12:0/i-13:0); Coenzyme A; Cytidine monophosphate; Cytidine triphosphate; Dihydroxyacetone phosphate; Glycerol 3-phosphate; Hydrogen Ion; Isododecanoyl-CoA; Isotridecanoyl-CoA; LysoPA(i-12:0/0:0); NAD; NADH; PA(i-12:0/i-13:0); PG(16:0/16:0); PGP(i-12:0/i-13:0); Phosphate; Pyrophosphate; Water

References
PMID 3027100, PMID 3755721, PMID 3015943, PMID 1721057, PMID 16682971, PMID 16141072